One subsystem of Path2Models BMID000000141915, a genome-scale metabolic model of Lactobacillus plantarum (strain JDM1): 4 reactions and 4 genes.
The model assigns no subsystems; reactions are grouped by the KEGG pathway of their KEGG reaction, so a group may be only a fragment of its pathway. Arrows are two-way because the pipeline did not curate directions.

1. beta-alanine:2-oxoglutarate aminotransferase, EC 2.6.1.19, 2.6.1.55
   3-oxopropanoate + L-glutamate ⇌ beta-alanine zwitterion + 2-oxoglutarate  (intracellular)
   Genes: JDM1_1447 or MetaCyc_GHFY_1487_MONOMER

2. L-aspartate 1-carboxy-lyase (beta-alanine-forming), EC 4.1.1.11, 4.1.1.15
   H(+) + L-aspartate(1-) ⇌ CO(2) + beta-alanine zwitterion  (intracellular)
   Genes: JDM1_2723

3. L-Alanine:3-oxopropanoate aminotransferase, EC 2.6.1.18
   3-oxopropanoate + L-alanine zwitterion ⇌ beta-alanine zwitterion + pyruvate  (intracellular)
   Genes: JDM1_1447

4. (R)-Pantoate:beta-alanine ligase (AMP-forming), EC 6.3.2.1
   H(+) + diphosphate(3-) + AMP + (R)-pantothenate ⇌ beta-alanine zwitterion + ATP + (R)-pantoate  (intracellular)
   Genes: MetaCyc_GHFY_1623_MONOMER

Subsystem: beta-Alanine metabolism